Betaproteobacteria_bacterium (AuReMe/HoloInteract): pyrimidine deoxyribonucleotides biosynthesis from CTP
Organism: Betaproteobacteria bacterium
5 reactions and 6 genes.

reaction | equation | compartment | EC | gene rule | PMID
ribonucleotide-diphosphate reductase subunit beta | CDP + a reduced thioredoxin -> dCDP + an oxidized thioredoxin + H2O | cytosol | - | (IPN24_01660) or (IPN24_03535) or (IPN24_01675) | -
nucleoside-diphosphate kinase | ATP + dCDP -> ADP + dCTP | cytosol | - | IPN24_09490 | -
thymidylate synthase | a 5,10-methylenetetrahydrofolate + dUMP -> dTMP + a 7,8-dihydrofolate | cytosol | - | IPN24_05785 | -
dTMP kinase | ATP + dTMP -> ADP + dTDP | cytosol | - | IPN24_15235 | -
nucleoside-diphosphate kinase | ATP + dTDP -> dTTP + ADP | cytosol | - | IPN24_09490 | -

Genes: IPN24_01660, IPN24_03535, IPN24_01675, IPN24_09490, IPN24_15235, IPN24_05785